Pyrimidine metabolism in an organism or community that the file does not name
Subsystem of 2014_08_21_two_models (marichards/methanococcus), a genome-scale metabolic model of an organism or community that the file does not name. It holds 28 reactions and 24 genes.
The model file names no subsystems; reactions are grouped by the subsystem or pathway that their identifiers have in BiGG, VMH, KEGG or MetaCyc, so a group may be only a fragment of its pathway.

1. ATP:nucleoside-diphosphate phosphatransferase, EC 2.7.4.6
   ATP + dUDP ⇌ ADP + dUTP  (cytosol)
   Genes: mmp0283

2. dUTP nucleotidohydrolase, EC 3.6.1.19, 3.6.1.23
   H2O + dUTP → PPi + dUMP  (cytosol)
   Genes: mmp1075

3. 5,10-Methylenetetrahydrofolate:dUMP C-methyltransferase, EC 2.1.1.45
   dUMP + 5-10-Methylenetetrahydrofolate → dTMP + Dihydrofolate  (cytosol)
   Genes: mmp1379 or mmp0986

4. ATP:dTMP phosphotransferase, EC 2.7.4.12, 2.7.4.13, 2.7.4.9
   ATP + dTMP ⇌ ADP + dTDP  (cytosol)
   Genes: mmp1034

5. ATP:nucleoside-diphosphate phosphatransferase, EC 2.7.4.6
   ATP + dTDP ⇌ ADP + TTP  (cytosol)
   Genes: mmp0283

6. Cytosine aminohydrolase, EC 3.5.4.1
   H + H2O + Cytosine → NH3 + Uracil  (cytosol)
   Genes: mmp0869

7. UMP:pyrophosphate phosphoribosyltransferase, EC 2.4.2.9
   Uracil + PRPP → PPi + UMP  (cytosol)
   Genes: mmp0680

8. ATP:nucleoside-phosphate phosphotransferase, EC 2.7.4.14, 2.7.4.22, 2.7.4.4
   ATP + UMP → ADP + UDP  (cytosol)
   Genes: mmp0385

9. Uracil hydro-lyase (adding D-ribose 5-phosphate), EC 3.2.-.-, 4.2.1.70
   ribose-5-phosphate + Uracil → H2O + Pseudouridine_5'-phosphate  (cytosol)
   Genes: mmp0268

10. ATP:nucleoside-diphosphate phosphatransferase, EC 2.7.4.6
   ATP + UDP ⇌ ADP + UTP  (cytosol)
   Genes: mmp0283

11. UTP:ammonia ligase(ADP-forming), EC 6.3.4.2
   ATP + NH3 + UTP ⇌ 2 H + Phosphate + ADP + CTP  (cytosol)
   Genes: mmp0893

12. ATP:nucleoside-diphosphate phosphatransferase, EC 2.7.4.6
   ATP + CDP ⇌ ADP + CTP  (cytosol)
   Genes: mmp0283

13. Ribonucleotide reductase: CTP, EC 1.17.4.2
   Reduced thioredoxin + CTP → Oxidized thioredoxin + H2O + dCTP  (cytosol)
   Genes: mmp0227

14. ATP:nucleoside-diphosphate phosphatransferase, EC 2.7.4.6
   ATP + dCDP ⇌ ADP + dCTP  (cytosol)
   Genes: mmp0283

15. TRDR, EC 1.6.4.5, 1.8.1.9
   H + Oxidized thioredoxin + NADPH ⇌ Reduced thioredoxin + NADP  (cytosol)
   Genes: mmp0959

16. Ribonucleotide reductase: UTP, EC 1.17.4.2
   Reduced thioredoxin + UTP → Oxidized thioredoxin + H2O + dUTP  (cytosol)
   Genes: mmp0227

17. UTP:ammonia ligase(ADP-forming), EC 6.3.4.2
   H2O + ATP + L-Glutamine + UTP → 2 H + Phosphate + ADP + CTP + L-Glutamate  (cytosol)
   Genes: mmp0893

18. P1,P4-Bis(5'-nucleosyl)-tetraphosphate nucleotidohydrolase, EC 3.6.1.17
   H2O + UppppU → UMP + UTP  (cytosol)
   Genes: mmp0331

19. ATP:CMP phosphotransferase, EC 2.7.4.14, 2.7.4.25
   ATP + dCMP ⇌ ADP + dCDP  (cytosol)
   Genes: mmp0626

20. (S)-Dihydroorotate:oxygen oxidoreductase, EC 1.3.3.1, 1.3.98.1
   S-Dihydroorotate + O2 → H2O2 + Orotate  (cytosol)
   Genes: mmp0439 and mmp0919

21. Orotidine-5'-phosphate:pyrophosphate phosphoribosyltransferase, EC 2.4.2.10
   PRPP + Orotate → PPi + Orotidylic_acid  (cytosol)
   Genes: mmp0079 or mmp1492

22. Orotidine-5'-phosphate carboxy-lyase, EC 4.1.1.23
   H + Orotidylic_acid → CO2 + UMP  (cytosol)
   Genes: mmp0602

23. ATP:CMP phosphotransferase, EC 2.7.4.14, 2.7.4.25
   ATP + CMP ⇌ ADP + CDP  (cytosol)
   Genes: mmp0626

24. 5-Methylcytosine aminohydrolase, EC 3.5.4.1
   H + H2O + 5-Methylcytosine → NH3 + Thymine  (cytosol)
   Genes: mmp0869

25. (S)-Dihydroorotate amidohydrolase, EC 3.5.2.3
   H2O + S-Dihydroorotate ⇌ H + N-Carbamoyl-L-aspartate  (cytosol)
   Genes: mmp1009

26. Carbon-dioxide:L-glutamine amido-ligase (ADP-forming,, EC 6.3.5.5
   H2O + 2 ATP + H2CO3 + L-Glutamine → H + Phosphate + 2 ADP + L-Glutamate + Carbamoylphosphate  (cytosol)
   Genes: mmp1589 and mmp1013

27. Carbamoyl-phosphate:L-aspartate carbamoyltransferase, EC 2.1.3.2
   L-Aspartate + Carbamoylphosphate → 2 H + Phosphate + N-Carbamoyl-L-aspartate  (cytosol)
   Genes: mmp1104 or mmp1659

28. ITP:cytidine 5'-phosphotransferase, EC 2.7.1.48
   ITP + Cytidine ⇌ CMP + IDP  (cytosol)
   Genes: mmp0626